A KEGG organism pathway
Organism: Streptomyces sp. SAT1 (Prokaryotes > Bacteria > Actinomycetota > Streptomyces)
The steps and any description are KEGG's general ones. This genome's genes are matched to them by orthology.

## Reaction sequence 1 (genes listed for only part of it)
Step 1: Geranylgeranyl diphosphate => Prephytoene diphosphate. 2 Geranylgeranyl diphosphate <=> Diphosphate + Prephytoene diphosphate (R02065, EC 2.5.1.32). Catalysed by 15-cis-phytoene synthase: A8713_01045, A8713_27330, A8713_31135.
Step 2: Prephytoene diphosphate => 15-cis-Phytoene. Prephytoene diphosphate <=> Diphosphate + 15-cis-Phytoene (R04218, EC 2.5.1.32). Catalysed by 15-cis-phytoene synthase: A8713_01045, A8713_27330, A8713_31135.
Step 3: 15-cis-Phytoene => 15,9'-dicis-Phytofluene. Reaction R09653. No gene is listed for this step.
Step 4: 15,9'-dicis-Phytofluene => 9,15,9'-tricis-zeta-Carotene. Reaction R09654. No gene is listed for this step.
Step 5: 9,15,9'-tricis-zeta-Carotene => 9,9'-dicis-zeta-Carotene. Reaction R09655. No gene is listed for this step.
Step 6: 9,9'-dicis-zeta-Carotene => 7,9,9'-tricis-Neurosporene. Reaction R09656. No gene is listed for this step.
Step 7: 7,9,9'-tricis-Neurosporene => 7,9,7',9'-tetracis-Lycopene. Reaction R09658. No gene is listed for this step.
Step 8: 7,9,7',9'-tetracis-Lycopene => Lycopene. Reaction R07512. No gene is listed for this step.
Step 9: From the product of step 2: 15-cis-Phytoene => all-trans-Phytofluene. 15-cis-Phytoene + Acceptor <=> all-trans-Phytofluene + Reduced acceptor (R09692, EC 1.3.99.28, 1.3.99.29, 1.3.99.31). Catalysed by phytoene desaturase: A8713_01040.
Step 10: all-trans-Phytofluene => all-trans-zeta-Carotene. all-trans-Phytofluene + Acceptor <=> all-trans-zeta-Carotene + Reduced acceptor (R04787, EC 1.3.99.28, 1.3.99.29, 1.3.99.31). Catalysed by phytoene desaturase: A8713_01040.
Step 11: all-trans-zeta-Carotene => all-trans-Neurosporene. all-trans-zeta-Carotene + Reduced acceptor + Oxygen <=> all-trans-Neurosporene + 2 H2O + Acceptor (R04798, EC 1.3.99.26, 1.3.99.28, 1.3.99.31). Catalysed by phytoene desaturase: A8713_01040.
Step 12: all-trans-Neurosporene => Lycopene. all-trans-Neurosporene + Reduced acceptor + Oxygen <=> Lycopene + Acceptor + 2 H2O (R04800, EC 1.3.99.26, 1.3.99.31). Catalysed by phytoene desaturase: A8713_01040.

## Reaction sequence 2 (genes listed for only part of it)
Step 1: Lycopene <=> gamma-Carotene (R05341, EC 5.5.1.19). Catalysed by lycopene beta-cyclase: A8713_01065.
Step 2: gamma-Carotene <=> beta-Carotene (R03824, EC 5.5.1.19). Catalysed by lycopene beta-cyclase: A8713_01065.
Step 3: beta-Carotene => beta-Cryptoxanthin. Reaction R07558. No gene is listed for this step.
Step 4: beta-Cryptoxanthin => Zeaxanthin. Reaction R07559. No gene is listed for this step.

## Further reactions
- delta-Carotene <=> alpha-Carotene (R06962, EC 5.5.1.19). Catalysed by lycopene beta-cyclase: A8713_01065.
- Prephytoene diphosphate => 15-cis-Phytoene. Prephytoene diphosphate <=> all-trans-Phytoene + Diphosphate (R07270, EC 2.5.1.32). Catalysed by 15-cis-phytoene synthase: A8713_01045, A8713_27330, A8713_31135.
- all-trans-Neurosporene <=> beta-Zeacarotene (R04801, EC 5.5.1.19). Catalysed by lycopene beta-cyclase: A8713_01065.
- beta-Zeacarotene <=> 7,8-Dihydro-beta-carotene (R07856, EC 5.5.1.19). Catalysed by lycopene beta-cyclase: A8713_01065.
- gamma-Carotene => Chlorobactene. gamma-Carotene + 2 Acceptor <=> Chlorobactene + 2 Reduced acceptor (R07541, EC 1.3.99.39). Catalysed by carotenoid phi-ring synthase / carotenoid chi-ring synthase: A8713_01055.
- beta-Carotene => beta-Isorenieratene. beta-Carotene + 2 Acceptor <=> beta-Isorenieratene + 2 Reduced acceptor (R07857, EC 1.3.99.39). Catalysed by carotenoid phi-ring synthase / carotenoid chi-ring synthase: A8713_01055.
- beta-Isorenieratene => Isorenieratene. beta-Isorenieratene + 2 Acceptor <=> Isorenieratene + 2 Reduced acceptor (R07858, EC 1.3.99.39). Catalysed by carotenoid phi-ring synthase / carotenoid chi-ring synthase: A8713_01055.

## Compounds on the reference map, across all species
Geranylgeranyl diphosphate; trans,trans-Farnesyl diphosphate; beta-Carotene; Prephytoene diphosphate; Presqualene diphosphate; all-trans-Phytoene; all-trans-Phytofluene; 15-cis-Phytoene; all-trans-zeta-Carotene; all-trans-Neurosporene; Lycopene; alpha-Carotene; beta-Zeacarotene; gamma-Carotene; Abscisate; Zeaxanthin; Antheraxanthin; Astaxanthin; Canthaxanthin; Capsanthin; Capsorubin; delta-Carotene; Zeinoxanthin; beta-Cryptoxanthin; Echinenone; Lutein; Neoxanthin; Neurosporaxanthin; Torulene; Violaxanthin; Strigol; Phaseic acid; 9'-cis-Neoxanthin; 9-cis-Violaxanthin; Xanthoxin; Xanthoxic acid; Abscisic aldehyde; Abscisic alcohol; 8'-Hydroxyabscisate; 9,9'-dicis-zeta-Carotene; 7,9,7',9'-tetracis-Lycopene; 1'-Hydroxy-gamma-carotene; 1'-Hydroxytorulene; 1'-Hydroxy-gamma-carotene glucoside; 1'-Hydroxy-gamma-carotene glucoside ester; 3,4-Dehydrolycopene; 3,4-Dehydrorhodopin; Anhydrorhodovibrin; Rhodovibrin; Hydroxyspirilloxanthin; Spirilloxanthin; 2-Ketospirilloxanthin; 2,2'-Diketospirilloxanthin; 3,4-Dihydroanhydrorhodovibrin; 3',4'-Dihydrorhodovibrin; 3,4,3',4'-Tetrahydrospirilloxanthin; Chloroxanthin; 3,4-Dihydrospheroidene; Demethylspheroidene; Spheroidene; Hydroxyspheroidene; Spheroidenone; Hydroxyspheroidenone; Chlorobactene; Hydroxychlorobactene; Hydroxychlorobactene glucoside; Hydroxychlorobactene glucoside ester; (2'S)-Deoxymyxol 2'-(2,4-di-O-methyl-alpha-L-fucoside); (3R,2'S)-Myxol 2'-(2,4-di-O-methyl-alpha-L-fucoside); (2'S)-Deoxymyxol 2'-alpha-L-fucoside; (3R,2'S)-Myxol 2'-alpha-L-fucoside; (3S,2'S)-4-Ketomyxol 2'-alpha-L-fucoside; Isorenieratene; 3'-Hydroxyechinenone; 3-Hydroxyechinenone; Phoenicoxanthin; Adonixanthin; Zeaxanthin diglucoside; Abscisic acid glucose ester; Dihydrophaseic acid; alpha-Cryptoxanthin; Thermocryptoxanthin; Thermozeaxanthin; Thermobiszeaxanthin; 4,4'-Diapophytoene; 4,4'-Diaponeurosporene; 4,4'-Diaponeurosporenic acid; Glucosyl-4,4'-diaponeurosporenoate; Staphyloxanthin; Rhodopinal; Rhodopinal glucoside; (2S,2'S)-Oscillol; (2S,2'S)-Oscillol 2,2'-di(alpha-L-fucoside); epsilon-Carotene; R.g.-Keto I; R.g.-Keto III; Thiothece-474; Okenone; Caloxanthin; Nostoxanthin; 7,8-Dihydro-beta-carotene; beta-Isorenieratene; Astaxanthin diester; Strigolactone ABC-rings; 5-Deoxystrigol; 7,9,9'-tricis-Neurosporene; 9,15,9'-tricis-zeta-Carotene; 15,9'-dicis-Phytofluene; 1-Hydroxy-1,2-dihydrolycopene; 4,4'-Diapolycopene; 4,4'-Diapolycopenedial; 4,4'-Diaponeurosporen-4-al; 4'-Apo-beta,psi-caroten-4'-al; 9-cis-beta-Carotene; 9-cis-10'-Apo-beta-carotenal; Carlactone; 4,4'-Diapolycopene-4,4'-dioate; Dihydroisopentenyldehydrorhodopin; Isopentenyldehydrorhodopin; Dihydrobisanhydrobacterioruberin; 1'-Hydroxy-1',2'-dihydro-beta,psi-caroten-4'-one; Bisanhydrobacterioruberin; Monoanhydrobacterioruberin; Bacterioruberin; Sorgomol; (11R)-Carlactonoic acid; (11R)-Methyl carlactonoate; (11R)-Hydroxymethyl carlactonoate

This pathway is Carotenoid biosynthesis - Streptomyces sp. SAT1.
KEGG pathway strt00906
Class: Metabolism > Metabolism of terpenoids and polyketides

## Modules complete in this genome
- Lycopene biosynthesis, geranylgeranyl-PP => lycopene (M00097)

## Related pathways
- Terpenoid backbone biosynthesis
